AGORA2 Acinetobacter baumannii Canada BC 5: Inositol phosphate metabolism
Organism: Acinetobacter baumannii Canada BC 5
3 reactions and 1 gene.

- H2O + 1D-myo-inositol 1-phosphate(2-) => myo-inositol + phosphate in the cytosol. Myo-Inositol 1-Phosphatase (EC 3.1.3.25), encoded by ACINBC5_RS18775.
- H2O + 1D-myo-inositol 3-phosphate(2-) => myo-inositol + phosphate in the cytosol. Myo-Inositol 3-Phosphatase (EC 3.1.3.25), encoded by ACINBC5_RS18775.
- H2O + 1D-myo-inositol 4-phosphate(2-) => myo-inositol + phosphate in the cytosol. Myo-Inositol 4-Phosphatase (EC 3.1.3.25), encoded by ACINBC5_RS18775.